Naphthalene degradation - Stenotrophomonas sp. SBJS02
KEGG pathway stej00626
Organism: Stenotrophomonas sp. SBJS02 (Prokaryotes > Bacteria > other Gammaproteobacteria > Stenotrophomonas)
The steps and any description are KEGG's general ones. This genome's genes are matched to them by orthology.
Class: Metabolism > Xenobiotics biodegradation and metabolism

Reactions:
1-Hydroxymethylnaphthalene => 1-Naphthaldehyde. 1-Hydroxymethylnaphthalene + NAD+ <=> 1-Naphthaldehyde + NADH + H+ (R06917, EC 1.1.1.1). Catalysed by S-(hydroxymethyl)glutathione dehydrogenase / alcohol dehydrogenase: FQS62_011310, FQS62_018710; alcohol dehydrogenase, propanol-preferring: adhP (FQS62_000345).
(2-Naphthyl)methanol => 2-Naphthaldehyde. (2-Naphthyl)methanol + NAD+ <=> 2-Naphthaldehyde + NADH + H+ (R06927, EC 1.1.1.1). Catalysed by S-(hydroxymethyl)glutathione dehydrogenase / alcohol dehydrogenase: FQS62_011310, FQS62_018710; alcohol dehydrogenase, propanol-preferring: adhP.
